One subsystem of Path2Models BMID000000140842, a genome-scale metabolic model of Haemophilus influenzae (strain ATCC 51907 / DSM 11121 / KW20 / Rd): 1 reaction and 1 gene.
The model assigns no subsystems; reactions are grouped by the KEGG pathway of their KEGG reaction, so a group may be only a fragment of its pathway. Arrows are two-way because the pipeline did not curate directions.

1. delta2-isopentenyl-diphosphate:tRNA isopentenyltransferase, EC 2.5.1.75, 2.5.1.8
   Dimethylallyl diphosphate + polynucleotide <-> diphosphate(3-) + tRNA containing 6-isopentenyladenosine  (intracellular)
   Genes: HI0068
   KEGG R01122

Subsystem: Zeatin biosynthesis